One subsystem of combined_model_with_databases_subs (diCenzo-Lab/011_2023_Soybean_FBA), a genome-scale metabolic model of an organism or community that the file does not name: 3 reactions and 19 genes.

1. Shoot R ASNSYNA-RXN c
   Shoot_MNXM15 + Shoot_MNXM3 + Shoot_MNXM42 → Shoot_MNXM11 + Shoot_MNXM147 + Shoot_MNXM14 + 2 Shoot_MNXM1  (cytosol)
   Genes: Shoot_GN7V-64627 or Shoot_GN7V-65032 or Shoot_GN7V-45656 or Shoot_GN7V-47939 or Shoot_GN7V-52289 or Shoot_GN7V-53237 or Shoot_GN7V-56809 or Shoot_GN7V-60301 or Shoot_GN7V-62859
   Rhea 11372; KEGG R00483

2. Root R ASNSYNA-RXN c
   Root_MNXM15 + Root_MNXM3 + Root_MNXM42 → Root_MNXM11 + Root_MNXM147 + Root_MNXM14 + 2 Root_MNXM1  (cytosol)
   Genes: Root_GN7V-64627 or Root_GN7V-65032 or Root_GN7V-45656 or Root_GN7V-47939 or Root_GN7V-52289 or Root_GN7V-53237 or Root_GN7V-56809 or Root_GN7V-60301 or Root_GN7V-62859
   Rhea 11372; KEGG R00483

3. Nodule R ASNSYNA-RXN c
   Nodule_MNXM15 + Nodule_MNXM3 + Nodule_MNXM42 → Nodule_MNXM11 + Nodule_MNXM147 + Nodule_MNXM14 + 2 Nodule_MNXM1  (cytosol)
   Genes: Nodule_GN7V-60301
   Rhea 11372; KEGG R00483

Subsystem: Alanine, aspartate and glutamate metabolism rn00460 Cyanoamino acid metabolism rn01100 Metabolic pathways rn01110 Biosynthesis of secondary metabolites rn01230 Biosynthesis of amino acids